Path2Models BMID000000141694: Carbon fixation pathways in prokaryotes
Organism: Methanoplanus petrolearius (strain DSM 11571 / OCM 486 / SEBR 4847)
19 reactions and 52 genes.
The model assigns no subsystems; reactions are grouped by the KEGG pathway of their KEGG reaction, so a group may be only a fragment of its pathway. Arrows are two-way because the pipeline did not curate directions.

- ADP + phosphate + succinyl-CoA(5-) <=> CoA + succinate(2-) + ATP in the intracellular. Succinate:CoA ligase (ADP-forming) (EC 6.2.1.4, 6.2.1.5), encoded by sucD or MPET_RS11450.
- H(+) + succinate(2-) + FAD <=> H(+) + FADH2 + fumarate(2-) in the intracellular. Succinate:(acceptor) oxidoreductase (EC 1.3.5.1, 1.3.99.1), encoded by tfrB or tfrA.
- H2O + fumarate(2-) <=> (S)-malate in the intracellular. (S)-malate hydro-lyase (fumarate-forming) (EC 4.2.1.2), encoded by fumC or MPET_RS11475 or MPET_RS11480 or MetaCyc_GHOF_1118_MONOMER.
- H(+) + NADH(2-) + oxaloacetate <=> NAD(+) + (S)-malate in the intracellular. (S)-malate:NAD+ oxidoreductase (EC 1.1.1.299, 1.1.1.37, 1.1.1.38), encoded by MPET_RS00830 or MPET_RS09740.
- succinyl-CoA(5-) + (S)-malate <=> (S)-malyl-CoA + succinate(2-) in the intracellular. succinyl-CoA:malate CoA-transferase (EC 2.8.3.-), encoded by sucD or MPET_RS11450.
- H(+) + NADH(2-) + (6R)-5,10-methylenetetrahydrofolate <=> 5-methyltetrahydrofolate(2-) + NAD(+) in the intracellular. 5-methyltetrahydrofolate:NAD+ oxidoreductase (EC 1.5.1.20), no gene assigned.
- CoA + acetoacetyl-CoA(4-) <=> 2 acetyl-CoA(4-) in the intracellular. Acetyl-CoA:acetyl-CoA C-acetyltransferase (EC 2.3.1.16, 2.3.1.9), encoded by MPET_RS02795.
- H(+) + CO(2) + reduced ferredoxin + acetyl-CoA(4-) <=> CoA + oxidized ferredoxin + pyruvate in the intracellular. pyruvate:ferredoxin 2-oxidoreductase (CoA-acetylating) (EC 1.2.7.-, 1.2.7.1), encoded by MPET_RS02880 or porA or MPET_RS02890 or MPET_RS02895 or MPET_RS13435 or porD or MPET_RS13445 or MPET_RS13450 or MPET_RS13115 or MetaCyc_GHOF_580_MONOMER or MetaCyc_GHOF_581_MONOMER or MetaCyc_GHOF_2319_MONOMER or MetaCyc_GHOF_2720_MONOMER or MetaCyc_GHOF_2721_MONOMER or MetaCyc_GHOF_2739_MONOMER.
- 2 H(+) + CO(2) + 2 reduced ferredoxin + succinyl-CoA(5-) <=> CoA + 2 oxidized ferredoxin + 2-oxoglutarate in the intracellular. 2-oxoglutarate:ferredoxin oxidoreductase (decarboxylating) (EC 1.2.7.3), encoded by MPET_RS09090 or MPET_RS09095 or MPET_RS11455 or MPET_RS11460 or MPET_RS11465 or MPET_RS11470 or MPET_RS13115.
- CO(2) + reduced ferredoxin <=> oxidized ferredoxin + H2O + carbon monoxide(1+) in the intracellular. carbon-monoxide,water:ferredoxin oxidoreductase (EC 1.2.7.4), encoded by cooS.
- pyruvate + ATP + bicarbonate <=> H(+) + oxaloacetate + ADP + phosphate in the intracellular. Pyruvate:carbon-dioxide ligase (ADP-forming) (EC 6.4.1.1), encoded by MPET_RS08650 or MPET_RS08655 or MetaCyc_GHOF_1746_MONOMER.
- H(+) + oxaloacetate + phosphate <=> CO(2) + H2O + phosphoenolpyruvate in the intracellular. phosphate:oxaloacetate carboxy-lyase (adding phosphate;phosphoenolpyruvate-forming) (EC 4.1.1.31), encoded by ppcA.
- formate + NADP(+) <=> CO(2) + NADPH in the intracellular. formate:NADP+ oxidoreductase (EC 1.2.1.2, 1.2.1.43), encoded by MPET_RS05310 or MPET_RS08250 or fdhF or MetaCyc_GHOF_1062_MONOMER or MetaCyc_GHOF_1662_MONOMER.
- H2O + pyruvate + ATP <=> 2 H(+) + AMP + phosphoenolpyruvate + phosphate in the intracellular. ATP:pyruvate,water phosphotransferase (EC 2.7.9.2), encoded by ppsA or MetaCyc_GHOF_348_MONOMER.
- diphosphate(3-) + AMP + acetyl-CoA(4-) <=> CoA + acetate + ATP in the intracellular. Acetate:CoA ligase (AMP-forming) (EC 6.2.1.1), encoded by MPET_RS05525 or MPET_RS05530 or acs or MetaCyc_GHOF_2683_MONOMER.
- (6R)-5,10-methylenetetrahydrofolate + NADP(+) <=> (6R)-5,10-methenyltetrahydrofolate + NADPH in the intracellular. 5,10-methylenetetrahydrofolate:NADP+ oxidoreductase (EC 1.5.1.5), encoded by folD or MetaCyc_GHOF_733_MONOMER.
- H2O + (6R)-5,10-methenyltetrahydrofolate <=> H(+) + 10-formyltetrahydrofolate(2-) in the intracellular. 5,10-Methenyltetrahydrofolate 5-hydrolase (decyclizing) (EC 3.5.4.9, 6.3.4.3), encoded by folD or MetaCyc_GHOF_733_MONOMER.
- ATP + formate + (6S)-5,6,7,8-tetrahydrofolate <=> 10-formyltetrahydrofolate(2-) + ADP + phosphate in the intracellular. Formate:tetrahydrofolate ligase (ADP-forming) (EC 3.5.4.9, 6.3.4.3), encoded by purH or purN or MetaCyc_GHOF_733_MONOMER.
- H2O + cis-aconitate(3-) <=> citrate in the intracellular. citrate hydro-lyase (cis-aconitate-forming) (EC 4.2.1.3, 4.2.1.4), no gene assigned.